Pathway: Metabolic pathways - Streptomyces tabacisoli (part 3 of 5)
KEGG pathway stac01100
Organism: Streptomyces tabacisoli (Prokaryotes > Bacteria > Actinomycetota > Streptomyces)
Projected from a reference pathway through KEGG orthologs, so not all of it need apply to this organism.
Only part of this genome's gene assignments is listed here.

Thiamine salvage pathway, HMP/HET => TMP (module M00899, partly present):
2. New starting compound: 4-Amino-5-hydroxymethyl-2-methylpyrimidine <=> 4-Amino-2-methyl-5-(phosphooxymethyl)pyrimidine. ATP + 4-Amino-5-hydroxymethyl-2-methylpyrimidine <=> ADP + 4-Amino-2-methyl-5-(phosphooxymethyl)pyrimidine (R03471, EC 2.7.1.49). Catalysed by hydroxymethylpyrimidine/phosphomethylpyrimidine kinase: thiD.
3. 4-Amino-2-methyl-5-(phosphooxymethyl)pyrimidine <=> 4-Amino-5-hydroxymethyl-2-methylpyrimidine diphosphate. Reaction R04509 (thiD), as in step 7 of module M00895.
4. 4-Amino-5-hydroxymethyl-2-methylpyrimidine diphosphate + 4-Methyl-5-(2-phosphooxyethyl)thiazole <=> Thiamin monophosphate. 4-Amino-5-hydroxymethyl-2-methylpyrimidine diphosphate + 4-Methyl-5-(2-phosphooxyethyl)thiazole <=> Diphosphate + Thiamin monophosphate (R03223, EC 2.5.1.3). Catalysed by thiamine-phosphate pyrophosphorylase: thiE.

GABA (gamma-Aminobutyrate) shunt (module M00027, partly present):
1. L-Glutamate <=> 4-Aminobutanoate. L-Glutamate <=> 4-Aminobutanoate + CO2 (R00261, EC 4.1.1.15). Catalysed by glutamate decarboxylase: ABII15_23950.
2. 4-Aminobutanoate <=> Succinate semialdehyde. 4-Aminobutanoate + 2-Oxoglutarate <=> Succinate semialdehyde + L-Glutamate (R01648, EC 2.6.1.19). Catalysed by 4-aminobutyrate aminotransferase / (S)-3-amino-2-methylpropionate transaminase / 5-aminovalerate transaminase: gabT (ABII15_27930).
3. Succinate semialdehyde <=> Succinate. Reaction R00713 or R00714.

C4-dicarboxylic acid cycle, NADP - malic enzyme type (module M00172, partly present):
1. Phosphoenolpyruvate <=> Oxaloacetate. Orthophosphate + Oxaloacetate <=> H2O + Phosphoenolpyruvate + CO2 (R00345, EC 4.1.1.31). Catalysed by phosphoenolpyruvate carboxylase: ppc (ABII15_16360).
2. Oxaloacetate <=> (S)-Malate. Reaction R00343.
3. (S)-Malate <=> Pyruvate + CO2. Reaction R00216.
4. Pyruvate <=> Phosphoenolpyruvate. ATP + Pyruvate + Orthophosphate <=> AMP + Phosphoenolpyruvate + Diphosphate (R00206, EC 2.7.9.1). Catalysed by pyruvate, orthophosphate dikinase: ppdK (ABII15_12880).

Glycogen degradation, glycogen => glucose-6P (module M00855, partly present):
1. Starch <=> D-Glucose 1-phosphate. Starch + Orthophosphate <=> Amylose + D-Glucose 1-phosphate (R02111, EC 2.4.1.1). Catalysed by glycogen phosphorylase: glgP (ABII15_26665); 4-alpha-glucanotransferase: malQ (ABII15_13685).
2. D-Glucose 1-phosphate <=> D-Glucose 6-phosphate (R08639, EC 5.4.2.2). Catalysed by phosphoglucomutase: pgm.

Zeaxanthin biosynthesis, lycopene => beta-carotene => zeaxanthin (module M01045, partly present):
1. Lycopene <=> gamma-Carotene (R05341, EC 5.5.1.19). Catalysed by lycopene beta-cyclase: ABII15_34100.
2. gamma-Carotene <=> beta-Carotene (R03824, EC 5.5.1.19). Catalysed by lycopene beta-cyclase: ABII15_34100.
3. beta-Carotene => beta-Cryptoxanthin. Reaction R07558.
4. beta-Cryptoxanthin => Zeaxanthin. Reaction R07559.

Further reactions:
  Acetoacetyl-[acp] <=> (3R)-3-Hydroxybutanoyl-[acyl-carrier protein]. (3R)-3-Hydroxybutanoyl-[acyl-carrier protein] + NADP+ <=> Acetoacetyl-[acp] + NADPH + H+ (R04533, EC 1.1.1.100). Catalysed by 3-oxoacyl-[acyl-carrier protein] reductase: ABII15_02510, fabG (ABII15_05890), ABII15_22255, ABII15_31090.
  3-Oxohexanoyl-[acp] <=> (3R)-3-Hydroxyhexanoyl-[acyl-carrier protein]. (3R)-3-Hydroxyhexanoyl-[acyl-carrier protein] + NADP+ <=> 3-Oxohexanoyl-[acp] + NADPH + H+ (R04953, EC 1.1.1.100). Catalysed by 3-oxoacyl-[acyl-carrier protein] reductase: ABII15_02510, fabG, ABII15_22255, ABII15_31090.
  3-Oxooctanoyl-[acp] <=> (3R)-3-Hydroxyoctanoyl-[acyl-carrier protein]. (3R)-3-Hydroxyoctanoyl-[acyl-carrier protein] + NADP+ <=> 3-Oxooctanoyl-[acp] + NADPH + H+ (R04536, EC 1.1.1.100). Catalysed by 3-oxoacyl-[acyl-carrier protein] reductase: ABII15_02510, fabG, ABII15_22255, ABII15_31090.
  3-Oxodecanoyl-[acp] <=> (3R)-3-Hydroxydecanoyl-[acyl-carrier protein]. (3R)-3-Hydroxydecanoyl-[acyl-carrier protein] + NADP+ <=> 3-Oxodecanoyl-[acp] + NADPH (R04534, EC 1.1.1.100). Catalysed by 3-oxoacyl-[acyl-carrier protein] reductase: ABII15_02510, fabG, ABII15_22255, ABII15_31090.
  3-Oxododecanoyl-[acp] <=> (3R)-3-Hydroxydodecanoyl-[acyl-carrier protein]. (3R)-3-Hydroxydodecanoyl-[acyl-carrier protein] + NADP+ <=> 3-Oxododecanoyl-[acp] + NADPH + H+ (R04964, EC 1.1.1.100). Catalysed by 3-oxoacyl-[acyl-carrier protein] reductase: ABII15_02510, fabG, ABII15_22255, ABII15_31090.
  3-Oxotetradecanoyl-[acp] <=> (3R)-3-Hydroxytetradecanoyl-[acyl-carrier protein]. (3R)-3-Hydroxytetradecanoyl-[acyl-carrier protein] + NADP+ <=> 3-Oxotetradecanoyl-[acp] + NADPH + H+ (R04566, EC 1.1.1.100). Catalysed by 3-oxoacyl-[acyl-carrier protein] reductase: ABII15_02510, fabG, ABII15_22255, ABII15_31090.
  3-Oxohexadecanoyl-[acp] <=> (3R)-3-Hydroxypalmitoyl-[acyl-carrier protein]. (3R)-3-Hydroxypalmitoyl-[acyl-carrier protein] + NADP+ <=> 3-Oxohexadecanoyl-[acp] + NADPH + H+ (R04543, EC 1.1.1.100). Catalysed by 3-oxoacyl-[acyl-carrier protein] reductase: ABII15_02510, fabG, ABII15_22255, ABII15_31090.
  Acetyl-CoA <=> Malonyl-CoA. ATP + Acetyl-CoA + HCO3- <=> ADP + Orthophosphate + Malonyl-CoA (R00742, EC 6.4.1.2). Catalysed by acetyl-CoA/propionyl-CoA/long-chain acyl-CoA carboxylase, biotin carboxylase, biotin carboxyl carrier protein: ABII15_24280.
  3-Hydroxypropionyl-CoA <=> Propenoyl-CoA. 3-Hydroxypropionyl-CoA <=> Propenoyl-CoA + H2O (R03045, EC 4.2.1.17). Catalysed by enoyl-CoA hydratase: ABII15_26770.
  Propanoyl-CoA <=> (S)-Methylmalonyl-CoA. ATP + Propanoyl-CoA + HCO3- <=> ADP + Orthophosphate + (S)-Methylmalonyl-CoA (R01859, EC 6.4.1.3). Catalysed by acetyl-CoA/propionyl-CoA/long-chain acyl-CoA carboxylase, biotin carboxylase, biotin carboxyl carrier protein: ABII15_24280; acyl-CoA carboxylase epsilon subunit: ABII15_24300.
  (S)-Methylmalonyl-CoA <=> (R)-Methylmalonyl-CoA. (R)-Methylmalonyl-CoA <=> (S)-Methylmalonyl-CoA (R02765, EC 5.1.99.1). Catalysed by methylmalonyl-CoA/ethylmalonyl-CoA epimerase: mce (ABII15_26335).
  7,9,12-Octaketide intermediate 1 <=> 7,9,12-Octaketide intermediate 2. 7,9,12-Octaketide intermediate 1 + NADPH + H+ <=> 7,9,12-Octaketide intermediate 2 + NADP+ (R09262, EC 1.1.1.-). Catalysed by ketoreductase: fabG (ABII15_31715).
  18-Carbamoyl-3,5,7,9,11,13,15,17-octaoxooctadecanoyl-[acp] <=> C-9 Reduced nonaketamide. 18-Carbamoyl-3,5,7,9,11,13,15,17-octaoxooctadecanoyl-[acp] + NADPH + H+ <=> C-9 Reduced nonaketamide + NADP+ (R06642, EC 1.1.1.-). Catalysed by ketoreductase: fabG.
  7,9,12-Decaketide intermediate 1 <=> 7,9,12-Decaketide intermediate 2. 7,9,12-Decaketide intermediate 1 + NADPH + H+ <=> 7,9,12-Decaketide intermediate 2 + NADP+ (R09263, EC 1.1.1.-). Catalysed by ketoreductase: fabG.
  3,5,7,9,11,13,15,17,19-Nonaoxo-eicosanoyl-[acp] <=> 7,12-Decaketide intermediate 1. 3,5,7,9,11,13,15,17,19-Nonaoxo-eicosanoyl-[acp] <=> 7,12-Decaketide intermediate 1 + H2O (R09268, EC 4.2.1.-). Catalysed by C7-C12 aromatase (ARO/CYC): ABII15_38570.
  Long-chain trans-2-enoyl-[acyl-carrier protein] => Long-chain acyl-[acyl-carrier protein]. Long-chain acyl-[acyl-carrier protein] + NAD+ <=> Long-chain trans-2-enoyl-[acyl-carrier protein] + NADH + H+ (R13261, EC 1.3.1.118). Catalysed by meromycolic acid enoyl-[acyl-carrier protein] reductase: fabI (ABII15_08890).
  Very-long-chain trans-2-enoyl-[acyl-carrier protein] => Very-long-chain acyl-[acyl-carrier protein]. Very-long-chain acyl-[acyl-carrier protein] + NAD+ <=> Very-long-chain trans-2-enoyl-[acyl-carrier protein] + NADH + H+ (R13265, EC 1.3.1.118). Catalysed by meromycolic acid enoyl-[acyl-carrier protein] reductase: fabI.
  Ultra-long-chain mono-unsaturated trans-2-enoyl-[acyl-carrier protein] <=> Ultra-long-chain mono-unsaturated acyl-[acyl-carrier protein]. Ultra-long-chain mono-unsaturated acyl-[acyl-carrier protein] + NAD+ <=> Ultra-long-chain mono-unsaturated trans-2-enoyl-[acyl-carrier protein] + NADH + H+ (R13269, EC 1.3.1.118). Catalysed by meromycolic acid enoyl-[acyl-carrier protein] reductase: fabI.
  Ultra-long-chain di-unsaturated trans-2-enoyl-[acyl-carrier protein] <=> Ultra-long-chain di-unsaturated acyl-[acyl-carrier protein]. Ultra-long-chain di-unsaturated acyl-[acyl-carrier protein] + NAD+ <=> Ultra-long-chain di-unsaturated trans-2-enoyl-[acyl-carrier protein] + NADH + H+ (R13273, EC 1.3.1.118). Catalysed by meromycolic acid enoyl-[acyl-carrier protein] reductase: fabI.
  Acetaldehyde <=> Acetyl-CoA. Acetaldehyde + CoA + NAD+ <=> Acetyl-CoA + NADH + H+ (R00228, EC 1.2.1.10). Catalysed by acetaldehyde dehydrogenase / alcohol dehydrogenase: adhE (ABII15_08415).
  3-Oxo-OPC8-CoA <=> OPC6-CoA. OPC6-CoA + Acetyl-CoA <=> CoA + 3-Oxo-OPC8-CoA (R07891, EC 2.3.1.16). Catalysed by acetyl-CoA acyltransferase: ABII15_10295.
  3-Oxo-OPC6-CoA <=> OPC4-CoA. OPC4-CoA + Acetyl-CoA <=> CoA + 3-Oxo-OPC6-CoA (R07895, EC 2.3.1.16). Catalysed by acetyl-CoA acyltransferase: ABII15_10295.
  3-Oxo-OPC4-CoA <=> (+)-7-Isojasmonic acid CoA. (+)-7-Isojasmonic acid CoA + Acetyl-CoA <=> CoA + 3-Oxo-OPC4-CoA (R07899, EC 2.3.1.16). Catalysed by acetyl-CoA acyltransferase: ABII15_10295.
  (2S)-Ethylmalonyl-CoA <=> (2R)-Ethylmalonyl-CoA (R09979, EC 5.1.99.1). Catalysed by methylmalonyl-CoA/ethylmalonyl-CoA epimerase: mce.
  2-Oxoglutarate <=> L-Glutamate. L-Glutamate + NADP+ + H2O <=> 2-Oxoglutarate + Ammonia + NADPH + H+ (R00248, EC 1.4.1.13). Catalysed by glutamate synthase (NADPH) large chain: gltB (ABII15_10360).
  D-Fructose 1,6-bisphosphate <=> D-Fructose 6-phosphate. D-Fructose 1,6-bisphosphate + H2O <=> D-Fructose 6-phosphate + Orthophosphate (R00762, EC 3.1.3.11). Catalysed by fructose-1,6-bisphosphatase II: glpX (ABII15_24780).
  GTP <=> Formamidopyrimidine nucleoside triphosphate. GTP + H2O <=> Formamidopyrimidine nucleoside triphosphate (R00428, EC 3.5.4.16). Catalysed by GTP cyclohydrolase IA: folE (ABII15_17380).
  Formamidopyrimidine nucleoside triphosphate <=> 2,5-Diaminopyrimidine nucleoside triphosphate. Formamidopyrimidine nucleoside triphosphate + H2O <=> 2,5-Diaminopyrimidine nucleoside triphosphate + Formate (R05046, EC 3.5.4.16). Catalysed by GTP cyclohydrolase IA: folE.
  2,5-Diaminopyrimidine nucleoside triphosphate <=> 2,5-Diamino-6-(5'-triphosphoryl-3',4'-trihydroxy-2'-oxopentyl)-amino-4-oxopyrimidine (R05048, EC 3.5.4.16). Catalysed by GTP cyclohydrolase IA: folE.
  2,5-Diamino-6-(5'-triphosphoryl-3',4'-trihydroxy-2'-oxopentyl)-amino-4-oxopyrimidine <=> 7,8-Dihydroneopterin 3'-triphosphate. 7,8-Dihydroneopterin 3'-triphosphate + H2O <=> 2,5-Diamino-6-(5'-triphosphoryl-3',4'-trihydroxy-2'-oxopentyl)-amino-4-oxopyrimidine (R04639, EC 3.5.4.16). Catalysed by GTP cyclohydrolase IA: folE.
  7,8-Dihydroneopterin <=> 6-(Hydroxymethyl)-7,8-dihydropterin. 7,8-Dihydroneopterin <=> Glycolaldehyde + 6-(Hydroxymethyl)-7,8-dihydropterin (R03504, EC 4.1.2.25). Catalysed by 7,8-dihydroneopterin aldolase/epimerase/oxygenase: folB (ABII15_17365).
  6-(Hydroxymethyl)-7,8-dihydropterin <=> 6-Hydroxymethyl-7,8-dihydropterin diphosphate. ATP + 6-(Hydroxymethyl)-7,8-dihydropterin <=> AMP + 6-Hydroxymethyl-7,8-dihydropterin diphosphate (R03503, EC 2.7.6.3). Catalysed by 2-amino-4-hydroxy-6-hydroxymethyldihydropteridine diphosphokinase: folK (ABII15_17370).
  6-(Hydroxymethyl)-7,8-dihydropterin <=> Dihydropteroate. 6-(Hydroxymethyl)-7,8-dihydropterin + 4-Aminobenzoate <=> Dihydropteroate + H2O (R03066, EC 2.5.1.15). Catalysed by dihydropteroate synthase: folP (ABII15_17355).
  6-Hydroxymethyl-7,8-dihydropterin diphosphate <=> Dihydropteroate. 6-Hydroxymethyl-7,8-dihydropterin diphosphate + 4-Aminobenzoate <=> Diphosphate + Dihydropteroate (R03067, EC 2.5.1.15). Catalysed by dihydropteroate synthase: folP.
  S-Methyl-5-thio-D-ribose 1-phosphate <=> S-Methyl-5-thio-D-ribulose 1-phosphate (R04420, EC 5.3.1.23). Catalysed by methylthioribose-1-phosphate isomerase: mtnA (ABII15_15665).
  Cobalt-precorrin 4 <=> Cobalt-precorrin 5A. Cobalt-precorrin 4 + S-Adenosyl-L-methionine <=> Cobalt-precorrin 5A + S-Adenosyl-L-homocysteine (R05810, EC 2.1.1.271). Catalysed by precorrin-4/cobalt-precorrin-4 C11-methyltransferase: cobM (ABII15_18600).
  Cobalt-dihydro-precorrin 6 <=> Cobalt-precorrin 7. Cobalt-dihydro-precorrin 6 + S-Adenosyl-L-methionine <=> Cobalt-precorrin 7 + S-Adenosyl-L-homocysteine + CO2 (R07774, EC 2.1.1.196). Catalysed by precorrin-6B C5,15-methyltransferase / cobalt-precorrin-6B C5,C15-methyltransferase: cbiE (ABII15_07030), cbiE (ABII15_18605).
  Cobalt-precorrin 7 <=> Cobalt-precorrin 8. Cobalt-precorrin 7 + S-Adenosyl-L-methionine <=> Cobalt-precorrin 8 + S-Adenosyl-L-homocysteine (R07775, EC 2.1.1.289). Catalysed by precorrin-6B C5,15-methyltransferase / cobalt-precorrin-6B C5,C15-methyltransferase: cbiE.
  15-cis-Phytoene <=> all-trans-Phytofluene. 15-cis-Phytoene + Acceptor <=> all-trans-Phytofluene + Reduced acceptor (R09692, EC 1.3.99.28, 1.3.99.29, 1.3.99.31). Catalysed by phytoene desaturase: crtI (ABII15_34090).
  all-trans-Phytofluene <=> all-trans-zeta-Carotene. all-trans-Phytofluene + Acceptor <=> all-trans-zeta-Carotene + Reduced acceptor (R04787, EC 1.3.99.28, 1.3.99.29, 1.3.99.31). Catalysed by phytoene desaturase: crtI.
  all-trans-zeta-Carotene <=> all-trans-Neurosporene. all-trans-zeta-Carotene + Reduced acceptor + Oxygen <=> all-trans-Neurosporene + 2 H2O + Acceptor (R04798, EC 1.3.99.26, 1.3.99.28, 1.3.99.31). Catalysed by phytoene desaturase: crtI.
  all-trans-Neurosporene <=> Lycopene. all-trans-Neurosporene + Reduced acceptor + Oxygen <=> Lycopene + Acceptor + 2 H2O (R04800, EC 1.3.99.26, 1.3.99.31). Catalysed by phytoene desaturase: crtI.
  Dolichyl phosphate D-mannose + [Protein]-L-serine <=> (Man)1 (Ser/Thr)1. Dolichyl phosphate D-mannose + [Protein]-L-serine <=> Dolichyl phosphate + G13027 (R07620, EC 2.4.1.109). Catalysed by dolichyl-phosphate-mannose-protein mannosyltransferase: ABII15_16480.
  5-Aminopentanoate <=> 5-Oxopentanoate. 5-Aminopentanoate + 2-Oxoglutarate <=> 5-Oxopentanoate + L-Glutamate (R02274, EC 2.6.1.48). Catalysed by 4-aminobutyrate aminotransferase / (S)-3-amino-2-methylpropionate transaminase / 5-aminovalerate transaminase: gabT.
  (S)-2-Hydroxyglutarate <=> 2-Oxoglutarate. (S)-2-Hydroxyglutarate + Quinone <=> 2-Oxoglutarate + Hydroquinone (R12217, EC 1.1.5.13). Catalysed by (S)-2-hydroxyglutarate dehydrogenase: lhgO (ABII15_20470), lhgO (ABII15_28670).
  Glutaryl-CoA <=> Crotonoyl-CoA. Glutaryl-CoA + Electron-transferring flavoprotein <=> Crotonoyl-CoA + Reduced electron-transferring flavoprotein + CO2 (R02488, EC 1.3.8.6). Catalysed by glutaryl-CoA dehydrogenase: ABII15_11855.
  (1R,6R)-6-Hydroxy-2-succinylcyclohexa-2,4-diene-1-carboxylate <=> 2-Succinylbenzoate. 2-Succinylbenzoate + H2O <=> (1R,6R)-6-Hydroxy-2-succinylcyclohexa-2,4-diene-1-carboxylate (R04031, EC 4.2.1.113). Catalysed by o-succinylbenzoate synthase: menC (ABII15_15200).
  Precorrin 4 <=> Precorrin 5. S-Adenosyl-L-methionine + Precorrin 4 <=> S-Adenosyl-L-homocysteine + Precorrin 5 (R05181, EC 2.1.1.133). Catalysed by precorrin-4/cobalt-precorrin-4 C11-methyltransferase: cobM.
  Precorrin 5 <=> Precorrin 6X. Precorrin 6X + Acetate + S-Adenosyl-L-homocysteine <=> Precorrin 5 + S-Adenosyl-L-methionine + H2O (R05219, EC 2.1.1.152). Catalysed by precorrin-6A synthase: cobF (ABII15_33510).
  Precorrin 6Y <=> Precorrin 8X. 2 S-Adenosyl-L-methionine + Precorrin 6Y <=> 2 S-Adenosyl-L-homocysteine + Precorrin 8X + CO2 (R05149, EC 2.1.1.132). Catalysed by precorrin-6B C5,15-methyltransferase / cobalt-precorrin-6B C5,C15-methyltransferase: cbiE.
  Hydrogenobyrinate a,c diamide <=> Cob(II)yrinate a,c diamide. Hydrogenobyrinate a,c diamide + Cobalt ion + ATP + H2O <=> Cob(II)yrinate a,c diamide + Orthophosphate + ADP + H+ (R05227, EC 6.6.1.2). Catalysed by cobaltochelatase CobN: cobN (ABII15_18565).
  Glycine <=> L-Serine. 5,10-Methylenetetrahydrofolate + Glycine + H2O <=> Tetrahydrofolate + L-Serine (R00945, EC 2.1.2.1). Catalysed by glycine hydroxymethyltransferase: glyA (ABII15_26185).
  D-Glycerate <=> 2-Phospho-D-glycerate. D-Glycerate + ATP <=> 2-Phospho-D-glycerate + ADP (R08572, EC 2.7.1.165). Catalysed by glycerate 2-kinase: ABII15_31510.
  2-Phosphoglycolate <=> Glycolate. 2-Phosphoglycolate + H2O <=> Glycolate + Orthophosphate (R01334, EC 3.1.3.18). Catalysed by phosphoglycolate phosphatase: ABII15_21490.
  3-Ketoglutaryl-[acp] methyl ester <=> 3-Hydroxyglutaryl-[acp] methyl ester. 3-Ketoglutaryl-[acp] methyl ester + NADPH + H+ <=> 3-Hydroxyglutaryl-[acp] methyl ester + NADP+ (R10116, EC 1.1.1.100). Catalysed by 3-oxoacyl-[acyl-carrier protein] reductase: ABII15_02510, fabG, ABII15_22255, ABII15_31090.
  3-Ketopimeloyl-[acp] methyl ester <=> 3-Hydroxypimeloyl-[acp] methyl ester. 3-Ketopimeloyl-[acp] methyl ester + NADPH + H+ <=> 3-Hydroxypimeloyl-[acp] methyl ester + NADP+ (R10120, EC 1.1.1.100). Catalysed by 3-oxoacyl-[acyl-carrier protein] reductase: ABII15_02510, fabG, ABII15_22255, ABII15_31090.
  5-Amino-6-(1-D-ribitylamino)uracil + L-3,4-Dihydroxybutan-2-one 4-phosphate <=> 6,7-Dimethyl-8-(D-ribityl)lumazine. 5-Amino-6-(1-D-ribitylamino)uracil + L-3,4-Dihydroxybutan-2-one 4-phosphate <=> 6,7-Dimethyl-8-(D-ribityl)lumazine + 2 H2O + Orthophosphate (R04457, EC 2.5.1.78). Catalysed by 6,7-dimethyl-8-ribityllumazine synthase: ribH (ABII15_06370).
  4-Hydroxybenzoate + all-trans-Polyprenyl diphosphate <=> 4-Hydroxy-3-polyprenylbenzoate. all-trans-Polyprenyl diphosphate + 4-Hydroxybenzoate <=> 4-Hydroxy-3-polyprenylbenzoate + Diphosphate (R05000, EC 2.5.1.39). Catalysed by 4-hydroxybenzoate polyprenyltransferase: mqnP (ABII15_22200).
  Cob(II)yrinate a,c diamide <=> Adenosyl cobyrinate a,c diamide. 2 ATP + 2 Cob(II)yrinate a,c diamide + [Reduced NADPH---hemoprotein reductase] <=> 2 Triphosphate + 2 Adenosyl cobyrinate a,c diamide + [Oxidized NADPH---hemoprotein reductase] (R12184, EC 2.5.1.17). Catalysed by cob(I)alamin adenosyltransferase: cobO (ABII15_09135).
  Adenosine-GDP-cobinamide + alpha-Ribazole <=> Cobamide coenzyme. Cobamide coenzyme + GMP <=> Adenosine-GDP-cobinamide + alpha-Ribazole (R05223, EC 2.7.8.26). Catalysed by adenosylcobinamide-GDP ribazoletransferase: cobS (ABII15_11170).
  Phenylacetic acid <=> Phenylacetyl-CoA. ATP + Phenylacetic acid + CoA <=> AMP + Diphosphate + Phenylacetyl-CoA (R02539, EC 6.2.1.30). Catalysed by phenylacetate-CoA ligase: paaK (ABII15_02095).
  Phenylacetyl-CoA <=> 2-(1,2-Epoxy-1,2-dihydrophenyl)acetyl-CoA. Phenylacetyl-CoA + Oxygen + NADPH + H+ <=> 2-(1,2-Epoxy-1,2-dihydrophenyl)acetyl-CoA + H2O + NADP+ (R09838, EC 1.14.13.149). Catalysed by ring-1,2-phenylacetyl-CoA epoxidase subunit PaaA: paaA (ABII15_18970); ring-1,2-phenylacetyl-CoA epoxidase subunit PaaB: paaB (ABII15_18975); ring-1,2-phenylacetyl-CoA epoxidase subunit PaaC: paaC (ABII15_18980); ring-1,2-phenylacetyl-CoA epoxidase subunit PaaD: paaD (ABII15_18985); ring-1,2-phenylacetyl-CoA epoxidase subunit PaaE: paaE (ABII15_18990).
  5-Carboxy-2-pentenoyl-CoA <=> (3S)-3-Hydroxyadipyl-CoA. 5-Carboxy-2-pentenoyl-CoA + H2O <=> (3S)-3-Hydroxyadipyl-CoA (R06942, EC 4.2.1.17). Catalysed by enoyl-CoA hydratase: ABII15_26770.
  3-Oxoadipyl-CoA <=> Succinyl-CoA. Succinyl-CoA + Acetyl-CoA <=> CoA + 3-Oxoadipyl-CoA (R00829, EC 2.3.1.16). Catalysed by acetyl-CoA acyltransferase: ABII15_10295.
  3-Hydroxy-L-kynurenine <=> 3-Hydroxyanthranilate. 3-Hydroxy-L-kynurenine + H2O <=> 3-Hydroxyanthranilate + L-Alanine (R02668, EC 3.7.1.3). Catalysed by kynureninase: kynU (ABII15_18080).
  (Z)-But-2-ene-1,2,3-tricarboxylate <=> (2S,3R)-3-Hydroxybutane-1,2,3-tricarboxylate. (2S,3R)-3-Hydroxybutane-1,2,3-tricarboxylate <=> (Z)-But-2-ene-1,2,3-tricarboxylate + H2O (R04425, EC 4.2.1.99). Catalysed by aconitate hydratase A / 2-methylisocitrate dehydratase: acnA.
  4-Methyl-2-oxopentanoate + Thiamin diphosphate <=> 3-Methyl-1-hydroxybutyl-ThPP + CO2 (R07601, EC 1.2.4.4). Catalysed by 2-oxoisovalerate dehydrogenase E1 component subunit alpha: pdhA (ABII15_18870), pdhA (ABII15_18930); 2-oxoisovalerate dehydrogenase E1 component subunit beta: ABII15_18925.
  3-Methyl-1-hydroxybutyl-ThPP + Enzyme N6-(lipoyl)lysine <=> [Dihydrolipoyllysine-residue (2-methylpropanoyl)transferase] S-(3-methylbutanoyl)dihydrolipoyllysine + Thiamin diphosphate (R07602, EC 1.2.4.4). Catalysed by 2-oxoisovalerate dehydrogenase E1 component subunit alpha: pdhA; 2-oxoisovalerate dehydrogenase E1 component subunit beta: ABII15_18925.
  [Dihydrolipoyllysine-residue (2-methylpropanoyl)transferase] S-(3-methylbutanoyl)dihydrolipoyllysine <=> 3-Methylbutanoyl-CoA + Enzyme N6-(dihydrolipoyl)lysine. 3-Methylbutanoyl-CoA + Enzyme N6-(dihydrolipoyl)lysine <=> CoA + [Dihydrolipoyllysine-residue (2-methylpropanoyl)transferase] S-(3-methylbutanoyl)dihydrolipoyllysine (R04097, EC 2.3.1.168). Catalysed by 2-oxoisovalerate dehydrogenase E2 component (dihydrolipoyl transacylase): ABII15_18920.
  3-Methylbutanoyl-CoA <=> 3-Methylcrotonyl-CoA. 3-Methylbutanoyl-CoA + FAD <=> 3-Methylcrotonyl-CoA + FADH2 (R04095, EC 1.3.8.7). Catalysed by acyl-CoA dehydrogenase: ABII15_29495.
  Oxaloacetate <=> L-Aspartate. L-Aspartate + 2-Oxoglutarate <=> Oxaloacetate + L-Glutamate (R00355, EC 2.6.1.1). Catalysed by aspartate aminotransferase: ABII15_22800.
  Pyruvate <=> L-Alanine. L-Alanine + 2-Oxoglutarate <=> Pyruvate + L-Glutamate (R00258, EC 2.6.1.2). Catalysed by alanine-synthesizing transaminase: ABII15_30975.
  Indoleglycerol phosphate <=> Indole. Indoleglycerol phosphate <=> Indole + D-Glyceraldehyde 3-phosphate (R02340, EC 4.2.1.20). Catalysed by tryptophan synthase alpha chain: trpA (ABII15_10430).
  Protomycinolide IV <=> Mycinamicin VIII. dTDP-D-desosamine + Protomycinolide IV <=> Mycinamicin VIII + dTDP (R10876, EC 2.4.1.-). Catalysed by protomycinolide IV desosaminyltransferase: ABII15_31695.
  2-Dehydro-3-deoxy-D-arabino-heptonate 7-phosphate <=> 3-Dehydroquinate. 2-Dehydro-3-deoxy-D-arabino-heptonate 7-phosphate <=> 3-Dehydroquinate + Orthophosphate (R03083, EC 4.2.3.4). Catalysed by 3-dehydroquinate synthase: aroB (ABII15_06660).
  3-Dehydroquinate <=> 3-Dehydroshikimate. 3-Dehydroquinate <=> 3-Dehydroshikimate + H2O (R03084, EC 4.2.1.10). Catalysed by 3-dehydroquinate dehydratase II: aroQ (ABII15_09810).
  Shikimate 3-phosphate <=> 5-O-(1-Carboxyvinyl)-3-phosphoshikimate. Phosphoenolpyruvate + Shikimate 3-phosphate <=> Orthophosphate + 5-O-(1-Carboxyvinyl)-3-phosphoshikimate (R03460, EC 2.5.1.19). Catalysed by 3-phosphoshikimate 1-carboxyvinyltransferase: aroA (ABII15_25575).
  5-O-(1-Carboxyvinyl)-3-phosphoshikimate <=> Chorismate. 5-O-(1-Carboxyvinyl)-3-phosphoshikimate <=> Chorismate + Orthophosphate (R01714, EC 4.2.3.5). Catalysed by chorismate synthase: aroC (ABII15_06670).
  Acetyl phosphate <=> Acetyl-CoA. Acetyl-CoA + Orthophosphate <=> CoA + Acetyl phosphate (R00230, EC 2.3.1.8). Catalysed by phosphate acetyltransferase: pta (ABII15_26495).
  Acetate <=> Acetyl-CoA. ATP + Acetate + CoA <=> AMP + Diphosphate + Acetyl-CoA (R00235, EC 6.2.1.1). Catalysed by acetyl-CoA synthetase: acs (ABII15_17665).
  5,10-Methylenetetrahydrofolate <=> 5-Methyltetrahydrofolate. 5-Methyltetrahydrofolate + NAD+ <=> 5,10-Methylenetetrahydrofolate + NADH + H+ (R07168, EC 1.5.1.54). Catalysed by methylenetetrahydrofolate reductase (NADH): metF (ABII15_10790), metF (ABII15_38865).
  2-Oxo-3-hydroxy-4-phosphobutanoate <=> O-Phospho-4-hydroxy-L-threonine. O-Phospho-4-hydroxy-L-threonine + 2-Oxoglutarate <=> 2-Oxo-3-hydroxy-4-phosphobutanoate + L-Glutamate (R05085, EC 2.6.1.52). Catalysed by phosphoserine aminotransferase: serC.
  Pyridoxine phosphate <=> Pyridoxal phosphate. Pyridoxine phosphate + Oxygen <=> Hydrogen peroxide + Pyridoxal phosphate (R00278, EC 1.4.3.5). Catalysed by pyridoxamine 5'-phosphate oxidase: pdxH (ABII15_21720).
  D-Galactonate <=> 2-Dehydro-3-deoxy-D-galactonate. D-Galactonate <=> 2-Dehydro-3-deoxy-D-galactonate + H2O (R03033, EC 4.2.1.6). Catalysed by galactonate dehydratase: ABII15_04220, ABII15_12575.
  Nicotine <=> (S)-6-Hydroxynicotine. Nicotine + Acceptor + H2O <=> (S)-6-Hydroxynicotine + Reduced acceptor (R02860, EC 1.5.99.4). Catalysed by nicotine dehydrogenase subunit A: ABII15_07650.
  (R)-Nicotine <=> (R)-6-Hydroxynicotine. (R)-Nicotine + Acceptor + H2O <=> (R)-6-Hydroxynicotine + Reduced acceptor (R07946, EC 1.5.99.4). Catalysed by nicotine dehydrogenase subunit A: ABII15_07650.
  O-Phospho-L-serine <=> N-[(2S)-2-Amino-2-carboxyethyl]-L-glutamate. O-Phospho-L-serine + L-Glutamate <=> N-[(2S)-2-Amino-2-carboxyethyl]-L-glutamate + Orthophosphate (R11705, EC 2.5.1.140). Catalysed by N-(2-amino-2-carboxyethyl)-L-glutamate synthase: sbnA (ABII15_30145).
  L-Lysine <=> Cadaverine. L-Lysine <=> Cadaverine + CO2 (R00462, EC 4.1.1.18). Catalysed by lysine decarboxylase: desA (ABII15_14400).
  Hypoxanthine <=> Xanthine. Hypoxanthine + NAD+ + H2O <=> Xanthine + NADH + H+ (R01768, EC 1.17.1.4). Catalysed by xanthine dehydrogenase YagR molybdenum-binding subunit: ABII15_04685; xanthine dehydrogenase YagT iron-sulfur-binding subunit: ABII15_04695.
  Thiamin monophosphate <=> Thiamine. Thiamin monophosphate + H2O <=> Thiamine + Orthophosphate (R02135, EC 3.1.3.100). Catalysed by ribosome biogenesis GTPase / thiamine phosphate phosphatase: rsgA (ABII15_25570), rsgA (ABII15_30275).
  2-trans,6-trans-Farnesal <=> Farnesoic acid. 2-trans,6-trans-Farnesal + NAD+ + H2O <=> Farnesoic acid + NADH + H+ (R08146, EC 1.2.1.3). Catalysed by aldehyde dehydrogenase (NAD+): ABII15_12005, ABII15_17465.
  5,6-Dihydrouracil <=> 3-Ureidopropionate. 5,6-Dihydrouracil + H2O <=> 3-Ureidopropionate (R02269, EC 3.5.2.2). Catalysed by dihydropyrimidinase: hydA (ABII15_31335).
  (R)-5,6-Dihydrothymine <=> (R)-3-Ureidoisobutyrate. (R)-5,6-Dihydrothymine + H2O <=> (R)-3-Ureidoisobutyrate (R03055, EC 3.5.2.2). Catalysed by dihydropyrimidinase: hydA.
  Orotate + 5-Phospho-alpha-D-ribose 1-diphosphate <=> Orotidine 5'-phosphate. Orotidine 5'-phosphate + Diphosphate <=> Orotate + 5-Phospho-alpha-D-ribose 1-diphosphate (R01870, EC 2.4.2.10). Catalysed by orotate phosphoribosyltransferase: pyrE (ABII15_18105).
  Orotidine 5'-phosphate <=> UMP. Orotidine 5'-phosphate <=> UMP + CO2 (R00965, EC 4.1.1.23). Catalysed by orotidine-5'-phosphate decarboxylase: pyrF (ABII15_06585).
  (S)-Malate <=> Glyoxylate. (S)-Malate + CoA <=> Acetyl-CoA + H2O + Glyoxylate (R00472, EC 2.3.3.9). Catalysed by malate synthase: aceB (ABII15_31030).
  (2S)-2-Phospholactate <=> (2S)-Lactyl-2-diphospho-5'-guanosine. (2S)-2-Phospholactate + GTP <=> (2S)-Lactyl-2-diphospho-5'-guanosine + Diphosphate (R09397, EC 2.7.7.68). Catalysed by 2-phospho-L-lactate/phosphoenolpyruvate guanylyltransferase: cofC (ABII15_27435).
  (2S)-Lactyl-2-diphospho-5'-guanosine + 7,8-Didemethyl-8-hydroxy-5-deazariboflavin <=> Coenzyme F420-0. 7,8-Didemethyl-8-hydroxy-5-deazariboflavin + (2S)-Lactyl-2-diphospho-5'-guanosine <=> Coenzyme F420-0 + GMP (R09398, EC 2.7.8.28). Catalysed by LPPG:FO 2-phospho-L-lactate transferase: cofD (ABII15_15790).
  L-Threonine <=> 2-Oxobutanoate. L-Threonine <=> 2-Oxobutanoate + Ammonia (R00996, EC 4.3.1.19). Catalysed by threonine dehydratase: ilvA (ABII15_24465).
  (Gal)1 (GlcNAc)2 (S)1 <=> (Gal)1 (GlcNAc)1 (S)1. G13074 + H2O <=> G01391 + N-Acetyl-D-glucosamine (R07809, EC 3.2.1.52). Catalysed by hexosaminidase: ABII15_15265.
  (Gal)1 (GlcNAc)2 (S)2 <=> (Gal)1 (GlcNAc)1 (S)1. G13073 + H2O <=> G01391 + N-Acetyl-D-glucosamine 6-sulfate (R07810, EC 3.2.1.52). Catalysed by hexosaminidase: ABII15_15265.
  3-[(1-Carboxyvinyl)oxy]benzoate <=> 6-Amino-6-deoxyfutalosine. S-Adenosyl-L-methionine + 3-[(1-Carboxyvinyl)oxy]benzoate + H2O <=> 6-Amino-6-deoxyfutalosine + L-Methionine + HCO3- (R10667, EC 2.5.1.120). Catalysed by aminodeoxyfutalosine synthase: mqnE (ABII15_22230).
  Dehypoxanthine futalosine <=> Cyclic dehypoxanthine futalosine. Dehypoxanthine futalosine + S-Adenosyl-L-methionine <=> Cyclic dehypoxanthine futalosine + 5'-Deoxyadenosine + L-Methionine (R08588, EC 1.21.98.1). Catalysed by cyclic dehypoxanthinyl futalosine synthase: mqnC (ABII15_22340).
  Very-long-chain acyl-CoA <=> Very-long-chain alpha-carboxyacyl-CoA. ATP + Very-long-chain acyl-CoA + HCO3- <=> ADP + Orthophosphate + Very-long-chain alpha-carboxyacyl-CoA (R13256, EC 6.4.1.-). Catalysed by acetyl-CoA/propionyl-CoA/long-chain acyl-CoA carboxylase, biotin carboxylase, biotin carboxyl carrier protein: ABII15_24280; acyl-CoA carboxylase epsilon subunit: ABII15_24300.
  Anthranilate <=> N-(5-Phospho-D-ribosyl)anthranilate. N-(5-Phospho-D-ribosyl)anthranilate + Diphosphate <=> Anthranilate + 5-Phospho-alpha-D-ribose 1-diphosphate (R01073, EC 2.4.2.18). Catalysed by anthranilate phosphoribosyltransferase: trpD (ABII15_11015).
  Indoleglycerol phosphate <=> L-Tryptophan. L-Serine + Indoleglycerol phosphate <=> L-Tryptophan + D-Glyceraldehyde 3-phosphate + H2O (R02722, EC 4.2.1.20). Catalysed by tryptophan synthase alpha chain: trpA.
  (2R)-3-Sulfolactate <=> 3-Sulfopyruvate. (2R)-3-Sulfolactate + NAD+ <=> 3-Sulfopyruvate + NADH + H+ (R07136, EC 1.1.1.37). Catalysed by malate dehydrogenase: ABII15_23520.
  L-2,4-Diaminobutanoate <=> N(gamma)-Acetyldiaminobutyrate. L-2,4-Diaminobutanoate + Acetyl-CoA <=> N(gamma)-Acetyldiaminobutyrate + CoA (R06978, EC 2.3.1.178). Catalysed by L-2,4-diaminobutyric acid acetyltransferase: ectA (ABII15_09185).
  D-Mannonate <=> 2-Dehydro-3-deoxy-D-gluconate. D-Mannonate <=> 2-Dehydro-3-deoxy-D-gluconate + H2O (R05606, EC 4.2.1.8). Catalysed by mannonate dehydratase: manD (ABII15_35165).
  L-Tyrosine <=> 3-(4-Hydroxyphenyl)pyruvate. L-Tyrosine + 2-Oxoglutarate <=> 3-(4-Hydroxyphenyl)pyruvate + L-Glutamate (R00734, EC 2.6.1.1, 2.6.1.9). Catalysed by aspartate aminotransferase: ABII15_22800; histidinol-phosphate aminotransferase: cobC.
  Homogentisate <=> 4-Maleylacetoacetate. Homogentisate + Oxygen <=> 4-Maleylacetoacetate (R02519, EC 1.13.11.5). Catalysed by homogentisate 1,2-dioxygenase: hmgA (ABII15_08250).
  4-Fumarylacetoacetate <=> Acetoacetate + Fumarate. Acetoacetate + Fumarate <=> 4-Fumarylacetoacetate + H2O (R01364, EC 3.7.1.2). Catalysed by fumarylacetoacetase: fahA (ABII15_22465).
  L-Aspartate <=> beta-Alanine. L-Aspartate <=> beta-Alanine + CO2 (R00489, EC 4.1.1.15). Catalysed by glutamate decarboxylase: ABII15_23950.
  3-Oxopropanoate <=> Acetyl-CoA. 3-Oxopropanoate + CoA + NAD+ <=> Acetyl-CoA + CO2 + NADH + H+ (R00705, EC 1.2.1.18, 1.2.1.27). Catalysed by malonate-semialdehyde dehydrogenase (acetylating) / methylmalonate-semialdehyde dehydrogenase: mmsA (ABII15_14115).
  3-Oxopropanoate <=> Acetyl-CoA. 3-Oxopropanoate + CoA + NADP+ <=> Acetyl-CoA + CO2 + NADPH + H+ (R00706, EC 1.2.1.18). Catalysed by malonate-semialdehyde dehydrogenase (acetylating) / methylmalonate-semialdehyde dehydrogenase: mmsA.
  5-Carboxymethyl-2-hydroxymuconate <=> 5-Carboxy-2-oxohept-3-enedioate (R04379, EC 5.3.3.10). Catalysed by 5-carboxymethyl-2-hydroxymuconate isomerase: ABII15_11255.
